Pentose phosphate pathway in Streptococcus sobrinus TCI 28
Subsystem of AGORA2 Streptococcus sobrinus TCI 28, a genome-scale metabolic model of Streptococcus sobrinus TCI 28, version 2.01. It holds 12 reactions and 12 genes.

1. 2-dehydro-3-deoxy-D-gluconate-6-phosphate, EC 4.1.2.14
   2-Dehydro-3-deoxy-D-gluconate 6-phosphate <-> Glyceraldehyde 3-phosphate + Pyruvate  (cytosol)
   Genes: K11_RS0103020 and K11_RS0103020
   MetaNetX MNXR55318

2. 2-Deoxy-D-ribose-5-phosphate acetaldehyde-lyase, EC 4.1.2.4
   2-deoxy-D-ribose 5-phosphate(2-) <-> Acetaldehyde + Glyceraldehyde 3-phosphate  (cytosol)
   Genes: K11_RS0110980
   MetaNetX MNXR50871

3. Transketolase, EC 2.2.1.1
   alpha-D-Ribose 5-phosphate + D-xylulose 5-phosphate(2-) <-> Glyceraldehyde 3-phosphate + Sedoheptulose 7-phosphate  (cytosol)
   Genes: K11_RS0103090
   MetaNetX MNXR104868

4. Transketolase, EC 2.2.1.1
   D-Erythrose 4-phosphate + D-xylulose 5-phosphate(2-) <-> D-Fructose 6-phosphate + Glyceraldehyde 3-phosphate  (cytosol)
   Genes: K11_RS0103090
   KEGG R01830; MetaNetX MNXR104869

5. ATPSedoheptulose 7-phosphate 1-phosphotransferase, EC 2.7.1.11
   ATP + Sedoheptulose 7-phosphate -> ADP + H+ + Sedoheptulose 1,7-bisphosphate  (cytosol)
   Genes: K11_RS0104245
   MetaNetX MNXR4174

6. Sedoheptulose 1,7-bisphosphate D-glyceraldehyde-3-phosphate-lyase, EC 4.1.2.13
   Sedoheptulose 1,7-bisphosphate <-> Dihydroxyacetone phosphate + D-Erythrose 4-phosphate  (cytosol)
   Genes: K11_RS0105740 or K11_RS0109255
   MetaNetX MNXR2186

7. 6-Phosphogluconolactonase, EC 3.1.1.31
   6-phospho-D-glucono-1,5-lactone + H2O -> 6-Phospho-D-gluconate + H+  (cytosol)
   Genes: K11_RS0104100
   Rhea 12559; KEGG R02035; MetaNetX MNXR102539

8. Phosphopentomutase, EC 5.4.2.-, 5.4.2.2, 5.4.2.7
   alpha-D-Ribose 1-phosphate <-> alpha-D-Ribose 5-phosphate  (cytosol)
   Genes: K11_RS0106730
   MetaNetX MNXR103115

9. Phosphoribosylpyrophosphate Synthetase, EC 2.7.6.1
   ATP + alpha-D-Ribose 5-phosphate <-> AMP + H+ + 5-Phospho-alpha-D-ribose 1-diphosphate  (cytosol)
   Genes: K11_RS0107925 or K11_RS0109355
   MetaNetX MNXR103215

10. Ribose-5-Phosphate Isomerase, EC 5.3.1.6
   alpha-D-Ribose 5-phosphate <-> D-ribulose 5-phosphate(2-)  (cytosol)
   Genes: K11_RS0106735
   MetaNetX MNXR104084

11. Ribulose 5-Phosphate 3-Epimerase, EC 5.1.3.1
   D-ribulose 5-phosphate(2-) <-> D-xylulose 5-phosphate(2-)  (cytosol)
   Genes: K11_RS0108890
   KEGG R01529; MetaNetX MNXR104083

12. 2-Deoxy-D-Ribose 1-Phosphate 1, 5-Phosphomutase Ec:5.4.2.7
   2-Deoxy-D-ribose 1-phosphate <-> 2-deoxy-D-ribose 5-phosphate(2-)  (cytosol)
   Genes: K11_RS0106730
   MetaNetX MNXR4396